NP_bin_42_pep (JianfengLiu1/Biohydrogen_GEMs_iMeta): ATP-driven transport
Organism: an organism or community that the file does not name
11 reactions and 10 genes.
The model file names no subsystems; reactions are grouped by the subsystem or pathway that their identifiers have in BiGG, VMH, KEGG or MetaCyc, so a group may be only a fragment of its pathway.

- L-Arginine [extracellular space] + ATP [cytosol] + H2O [cytosol] -> ADP [cytosol] + L-Arginine [cytosol] + H+ [cytosol] + Phosphate [cytosol]. L-arginine transport via ABC system (EC 3.6.3.21), encoded by NP_bin_42_GM000547 or NP_bin_42_GM000548 or NP_bin_42_GM000861 or NP_bin_42_GM000862.
- L-Asparagine [extracellular space] + ATP [cytosol] + H2O [cytosol] -> ADP [cytosol] + L-Asparagine [cytosol] + H+ [cytosol] + Phosphate [cytosol]. L-asparagine transport via ABC system, encoded by NP_bin_42_GM000547 or NP_bin_42_GM000861 or NP_bin_42_GM000862.
- ATP [cytosol] + Glycine [extracellular space] + H2O [cytosol] -> ADP [cytosol] + Glycine [cytosol] + H+ [cytosol] + Phosphate [cytosol]. Glycine transport via ABC system, encoded by NP_bin_42_GM000547 or NP_bin_42_GM000861 or NP_bin_42_GM000862.
- ATP [cytosol] + H2O [cytosol] + L-Lysine [extracellular space] -> ADP [cytosol] + H+ [cytosol] + L-Lysine [cytosol] + Phosphate [cytosol]. L-lysine transport via ABC system (EC 3.6.3.21), encoded by NP_bin_42_GM000547 or NP_bin_42_GM000861 or NP_bin_42_GM000862.
- ATP [cytosol] + H2O [cytosol] + Sodium [extracellular space] -> ADP [cytosol] + H+ [cytosol] + Sodium [cytosol] + Phosphate [cytosol]. NAabc, encoded by NP_bin_42_GM002328.
- ATP [cytosol] + H2O [cytosol] + L-Phenylalanine [extracellular space] -> ADP [cytosol] + H+ [cytosol] + L-Phenylalanine [cytosol] + Phosphate [cytosol]. PHEabc, encoded by NP_bin_42_GM000547 or NP_bin_42_GM000861 or NP_bin_42_GM000862.
- ATP [cytosol] + H2O [cytosol] + L-Serine [extracellular space] -> ADP [cytosol] + H+ [cytosol] + Phosphate [cytosol] + L-Serine [cytosol]. L-serine transport via ABC system, encoded by NP_bin_42_GM000547 or NP_bin_42_GM000861 or NP_bin_42_GM000862.
- ATP [cytosol] + H2O [cytosol] + D-Tagaturonate [extracellular space] -> ADP [cytosol] + 2 H+ [cytosol] + Phosphate [cytosol] + D-Tagaturonate [cytosol]. TAGabc, no gene assigned.
- ATP [cytosol] + H2O [cytosol] + L-Threonine [extracellular space] -> ADP [cytosol] + H+ [cytosol] + Phosphate [cytosol] + L-Threonine [cytosol]. L-threonine transport via ABC system, encoded by NP_bin_42_GM000547 or NP_bin_42_GM000861 or NP_bin_42_GM000862 or (NP_bin_42_GM002237 and NP_bin_42_GM002238 and NP_bin_42_GM002239 and NP_bin_42_GM002240 and NP_bin_42_GM002241).
- ATP [cytosol] + H2O [cytosol] + L-Tryptophan [extracellular space] -> ADP [cytosol] + H+ [cytosol] + Phosphate [cytosol] + L-Tryptophan [cytosol]. TRPabc, encoded by NP_bin_42_GM000547 or NP_bin_42_GM000861 or NP_bin_42_GM000862.
- ATP [cytosol] + H2O [cytosol] + L-Tyrosine [extracellular space] -> ADP [cytosol] + H+ [cytosol] + Phosphate [cytosol] + L-Tyrosine [cytosol]. TYRabc, encoded by NP_bin_42_GM000547 or NP_bin_42_GM000861 or NP_bin_42_GM000862.

Genes: NP_bin_42_GM000547, NP_bin_42_GM000548, NP_bin_42_GM000861, NP_bin_42_GM000862, NP_bin_42_GM002328, NP_bin_42_GM002237, NP_bin_42_GM002238, NP_bin_42_GM002239, NP_bin_42_GM002240, NP_bin_42_GM002241